One subsystem of Model Exported from COBRA Toolbox (hongzhonglu/yeast_GEM_multi_omics_analysis), a genome-scale metabolic model of Saccharomyces cerevisiae S288C: 20 reactions and 12 genes.

- H+ + S-adenosyl-L-methionine => CO2 + S-adenosylmethioninamine in the cytoplasm. adenosylmethionine decarboxylase, encoded by SPE2 [YOL052C].
- putrescine + S-adenosylmethioninamine => 5'-S-methyl-5'-thioadenosine + H+ + spermidine in the cytoplasm. spermidine synthase, encoded by SPE3 [YPR069C].
- H2O + spermidine + ubiquinone-6 => 4-aminobutanal + trimethylenediamine + ubiquinol-6 in the cytoplasm. deoxyhypusine synthase, cytosolic/mitochondrial, encoded by DYS1 [YHR068W].
- S-adenosylmethioninamine + spermidine => 5'-S-methyl-5'-thioadenosine + H+ + spermine in the cytoplasm. spermine synthase, encoded by SPE4 [YLR146C].
- H2O + oxygen + spermine => 3-aminopropanal + hydrogen peroxide + spermidine in the cytoplasm. poylamine oxidase, encoded by FMS1 [YMR020W].
- acetyl-CoA + spermidine => CoA + H+ + N(1)-acetylspermidine in the cytoplasm. spermidine acetyltransferase, no gene assigned.
- acetyl-CoA + spermine => CoA + H+ + N(1)-acetylspermine in the cytoplasm. diamine transaminase, encoded by PAA1 [YDR071C].
- 4-aminobutanal + H2O + NAD => gamma-aminobutyrate + 2 H+ + NADH in the cytoplasm. Aminobutyraldehyde dehydrogenase, encoded by ALD4 [YOR374W].
- 2-oxoglutarate + erythro-4-hydroxy-L-glutamic acid => 4-hydroxy-2-oxoglutarate + L-glutamate in the cytoplasm. L-erythro-4-hydroxyglutamate:2-oxoglutarate aminotransferase, encoded by AAT2 [YLR027C].
- ATP + L-glutamate => ADP + L-gamma-glutamyl phosphate in the cytoplasm. glutamate 5-kinase, encoded by PRO1 [YDR300C].
- H+ + L-gamma-glutamyl phosphate + NADPH => L-glutamic 5-semialdehyde + NADP(+) + phosphate in the cytoplasm. glutamate-5-semialdehyde dehydrogenase, encoded by PRO2 [YOR323C].
- L-glutamic 5-semialdehyde <=> 1-pyrroline-5-carboxylate + H+ + H2O in the cytoplasm. L-glutamate 5-semialdehyde dehydratase, no gene assigned.
- 1-pyrroline-5-carboxylate + 2 H+ + NADPH => L-proline + NADP(+) in the cytoplasm. pyrroline-5-carboxylate reductase, encoded by PRO3 [YER023W].
- 2-oxoglutarate + erythro-4-hydroxy-L-glutamic acid => 4-hydroxy-2-oxoglutarate + L-glutamate in the cytoplasm. L-erythro-4-hydroxyglutamate:2-oxoglutarate aminotransferase, encoded by AAT2 [YLR027C].
- 2-oxoglutarate + ornithine => L-glutamate + L-glutamic 5-semialdehyde in the cytoplasm. ornithine transaminase, encoded by CAR2 [YLR438W].
- 1-pyrroline-3-hydroxy-5-carboxylic acid + H+ + H2O => L-4-hydroxyglutamic semialdehyde in the cytoplasm. L-1-pyrroline-3-hydroxy-5-carboxylate spontaneous conversion to L-4-hydroxyglutamate semialdehyde, no gene assigned.
- N-phosphocreatine => phosphate + creatinine in the cytoplasm. R07420, no gene assigned.
- ADP + H+ + N(omega)-phospho-L-arginine <=> ATP + L-arginine in the cytoplasm. ATP:L-arginine Nomega-phosphotransferase, no gene assigned.
- 1-pyrroline-3-hydroxy-5-carboxylic acid + 2 H+ + NADPH => NADP(+) + trans-4-hydroxy-L-proline in the cytoplasm. L-hydroxyproline reductase (NADP), encoded by PRO3 [YER023W].
- NAD + trans-4-hydroxy-L-proline <=> 1-pyrroline-3-hydroxy-5-carboxylic acid + 2 H+ + NADH in the cytoplasm. trans-4-hydroxy-L-proline dehydrogenase, encoded by PRO3 [YER023W]. New rxns from databases curation (PR #304)

Genes: SPE2, ALD4, DYS1, PRO1, PRO2, AAT2, PRO3, CAR2, FMS1, SPE3, SPE4, PAA1

Subsystem: Arginine and proline metabolism